Published model iOG654: Propanoate metabolism
Organism: an organism that the file does not name
4 reactions.
The model file names no subsystems; reactions are grouped by the subsystem or pathway that their identifiers have in BiGG, VMH, KEGG or MetaCyc, so a group may be only a fragment of its pathway.

reaction | equation | compartment | EC | gene rule | PMID
R00923: (S)-2-Methyl-3-oxopropanoyl-CoA carboxy-lyase | H+ + (S)-2-Methyl-3-oxopropanoyl-CoA => CO2 + Propanoyl-CoA | intracellular | - | - | -
R00926: Propinol adenylate:CoA ligase (AMP-forming) | CoA + Propinol adenylate <=> AMP + H+ + Propanoyl-CoA | intracellular | - | - | -
R00920: Propanoate:CoA ligase (ADP-forming) | ATP + CoA + Propanoate => ADP + Orthophosphate + Propanoyl-CoA | intracellular | - | - | -
R01354: Propanoate:CoA ligase (AMP-forming) | ATP + Propanoate => Pyrophosphate + Propinol adenylate | intracellular | - | - | -